One subsystem of LPL_RA7 (Devlin-Moyer/macaw), a genome-scale metabolic model of Lactiplantibacillus plantarum WCFS1: 3 reactions and 3 genes.

- NADP+ + pyridoxine <-> NADPH + H+ + pyridoxal in the system. pyridoxal reductase;pyridoxine 4-dehydrogenase/pyridoxal reductase (EC 1.1.1.65), encoded by lp_0137.
- 4-amino-2-methyl-5-(phosphooxymethyl)pyrimidine + ATP -> ADP + 4-amino-2-methyl-5-(diphosphomethyl)pyrimidine in the system. HMP-P kinase;hydroxymethylpyrimidine phosphate (HMP-P) kinase;4-amino-2-methyl-5-hydroxymethylpyrimidine phosphate kinase;4-amino-2-methyl-5-phosphomethylpyrimidine kinase (EC 2.7.4.7), encoded by lp_0114.
- 5-phospho-beta-D-ribosylamine + L-glutamate + diphosphate <-> L-glutamine + 5-phospho-alpha-D-ribose 1-diphosphate + H2O in the system. phosphoribosylpyrophosphate amidotransferase;amidophosphoribosyltransferase (EC 2.4.2.14), encoded by lp_2723.

Genes: lp_0137, lp_0114, lp_2723

Subsystem: 4-amino-2-methyl-5-diphosphomethylpyrimidine biosynthesis (yeast)